One subsystem of EMBL GEMs Proteus mirabilis HI4320, a genome-scale metabolic model of Proteus mirabilis HI4320: 242 reactions and 6 genes (part 1 of 2).
The model file names no subsystems; reactions are grouped by the subsystem or pathway that their identifiers have in BiGG, VMH, KEGG or MetaCyc, so a group may be only a fragment of its pathway.

1. (R)-Propane-1,2-diol transport via diffusion (extracellular to periplasm)
   (R)-Propane-1,2-diol [extracellular space] ⇌ (R)-Propane-1,2-diol [periplasm]
   Genes: PMI_RS03760 or WP_004248996.1

2. (S)-Propane-1,2-diol transport via diffusion (extracellular to periplasm)
   (S)-Propane-1,2-diol [extracellular space] ⇌ (S)-Propane-1,2-diol [periplasm]
   Genes: PMI_RS03760 or WP_004248996.1

3. 23cAMP transport via diffusion (extracellular to periplasm)
   2',3'-Cyclic AMP [extracellular space] ⇌ 2',3'-Cyclic AMP [periplasm]
   Genes: PMI_RS03760 or WP_004248996.1

4. 23cCMP transport via diffusion (extracellular to periplasm)
   2',3'-Cyclic CMP [extracellular space] ⇌ 2',3'-Cyclic CMP [periplasm]
   Genes: PMI_RS03760 or WP_004248996.1

5. 23cGMP transport via diffusion (extracellular to periplasm)
   2',3'-Cyclic GMP [extracellular space] ⇌ 2',3'-Cyclic GMP [periplasm]
   Genes: PMI_RS03760 or WP_004248996.1

6. 23cUMP transport via diffusion (extracellular to periplasm)
   2',3'-Cyclic UMP [extracellular space] ⇌ 2',3'-Cyclic UMP [periplasm]
   Genes: PMI_RS03760 or WP_004248996.1

7. Meso-2,6-Diaminoheptanedioate transport via diffusion (extracellular to periplasm)
   Meso-2,6-Diaminoheptanedioate [extracellular space] ⇌ Meso-2,6-Diaminoheptanedioate [periplasm]
   Genes: PMI_RS03760 or WP_004248996.1

8. D Glycerate 2 phosphate transport via diffusion extracellular to periplasm
   D-Glycerate 2-phosphate [extracellular space] ⇌ D-Glycerate 2-phosphate [periplasm]
   Genes: PMI_RS03760 or WP_004248996.1

9. Dihydroxyphenylacetaldehyde transport via diffusion (extracellular to periplasm)
   3,4-Dihydroxyphenylacetaldehyde [extracellular space] ⇌ 3,4-Dihydroxyphenylacetaldehyde [periplasm]
   Genes: PMI_RS03760 or WP_004248996.1

10. 3AMP transport via diffusion (extracellular to periplasm)
   3'-AMP [extracellular space] ⇌ 3'-AMP [periplasm]
   Genes: PMI_RS03760 or WP_004248996.1

11. 3CMP transport via diffusion (extracellular to periplasm)
   3'-cmp [extracellular space] ⇌ 3'-cmp [periplasm]
   Genes: PMI_RS03760 or WP_004248996.1

12. 3GMP transport via diffusion (extracellular to periplasm)
   3'-GMP [extracellular space] ⇌ 3'-GMP [periplasm]
   Genes: PMI_RS03760 or WP_004248996.1

13. 3 hydroxyphenylacetic acid transport via diffusion extracellular to periplasm
   3 Hydroxyphenylacetic acid [extracellular space] ⇌ 3 Hydroxyphenylacetic acid [periplasm]
   Genes: PMI_RS03760 or WP_004248996.1 or PMI_RS06280

14. 3-hydroxypropionate transport via diffusion (extracellular to periplasm)
   3-Hydroxypropanoate [extracellular space] ⇌ 3-Hydroxypropanoate [periplasm]
   Genes: PMI_RS03760 or WP_004248996.1

15. LalaDgluMdap (tripeptide) transport via diffusion (extracellular to periplasm)
   L-alanine-D-glutamate-meso-2,6-diaminoheptanedioate [extracellular space] ⇌ L-alanine-D-glutamate-meso-2,6-diaminoheptanedioate [periplasm]
   Genes: PMI_RS03760 or WP_004248996.1

16. 3UMP transport via diffusion (extracellular to periplasm)
   3'-UMP [extracellular space] ⇌ 3'-UMP [periplasm]
   Genes: PMI_RS03760 or WP_004248996.1

17. 4-hydroxyphenylacetaldehyde transport via diffusion (extracellular to periplasm)
   4-Hydroxyphenylacetaldehyde [extracellular space] ⇌ 4-Hydroxyphenylacetaldehyde [periplasm]
   Genes: PMI_RS03760 or WP_004248996.1

18. LalaDgluMdapDala (pentapeptide) transport via diffusion (extracellular to periplasm)
   L-alanine-D-glutamate-meso-2,6-diaminoheptanedioate-D-alanine [extracellular space] ⇌ L-alanine-D-glutamate-meso-2,6-diaminoheptanedioate-D-alanine [periplasm]
   Genes: PMI_RS03760 or WP_004248996.1

19. 5-Dehydro-D-gluconate transport via diffusion (extracellular to periplasm)
   5-Dehydro-D-gluconate [extracellular space] ⇌ 5-Dehydro-D-gluconate [periplasm]
   Genes: PMI_RS03760 or WP_004248996.1

20. 4-aminobutyrate transport via diffusion (extracellular to periplasm)
   4-Aminobutanoate [extracellular space] ⇌ 4-Aminobutanoate [periplasm]
   Genes: PMI_RS03760 or WP_004248996.1

21. Acetaldehyde transport via diffusion (extracellular to periplasm)
   Acetaldehyde [extracellular space] ⇌ Acetaldehyde [periplasm]
   Genes: PMI_RS03760 or WP_004248996.1

22. N-acetyl-D-galactosamine 1-phosphate transport via diffusion (extracellular to periplasm)
   N-Acetyl-D-galactosamine 1-phosphate [extracellular space] ⇌ N-Acetyl-D-galactosamine 1-phosphate [periplasm]
   Genes: PMI_RS03760 or WP_004248996.1

23. N-acetyl-D-galactosamine transport via diffusion (extracellular to periplasm)
   N-Acetyl-D-galactosamine [extracellular space] ⇌ N-Acetyl-D-galactosamine [periplasm]
   Genes: PMI_RS03760 or WP_004248996.1

24. N-acetyl-D-glucosamine 1-phosphate transport via diffusion (extracellular to periplasm)
   N-Acetyl-D-glucosamine 1-phosphate [extracellular space] ⇌ N-Acetyl-D-glucosamine 1-phosphate [periplasm]
   Genes: PMI_RS03760 or WP_004248996.1

25. N-Acetyl-D-glucosamine transport via diffusion (extracellular to periplasm)
   N-Acetyl-D-glucosamine [extracellular space] ⇌ N-Acetyl-D-glucosamine [periplasm]
   Genes: PMI_RS03760 or WP_004248996.1

26. N-acetylmuramate transport via diffusion (extracellular to periplasm)
   N-Acetylmuramate [extracellular space] → N-Acetylmuramate [periplasm]
   Genes: PMI_RS03760 or WP_004248996.1

27. Cisaconitat transport via diffusion extracellular to periplasm
   Cis-Aconitate [extracellular space] ⇌ Cis-Aconitate [periplasm]
   Genes: PMI_RS03760 or WP_004248996.1

28. O-Acetyl-L-serine transport via diffusion (extracellular to periplasm)
   O-Acetyl-L-serine [extracellular space] ⇌ O-Acetyl-L-serine [periplasm]
   Genes: PMI_RS03760 or WP_004248996.1

29. Acetate transport via diffusion (extracellular to periplasm)
   Acetate [extracellular space] ⇌ Acetate [periplasm]
   Genes: PMI_RS03760 or WP_004248996.1

30. Adenine transport via diffusion (extracellular to periplasm)
   Adenine [extracellular space] ⇌ Adenine [periplasm]
   Genes: PMI_RS03760 or WP_004248996.1

31. Agmatine transport via diffusion (extracellular to periplasm)
   Agmatine [extracellular space] ⇌ Agmatine [periplasm]
   Genes: PMI_RS03760 or WP_004248996.1

32. Alpha-ketoglutarate transport via diffusion (extracellular to periplasm)
   2-Oxoglutarate [extracellular space] ⇌ 2-Oxoglutarate [periplasm]
   Genes: PMI_RS03760 or WP_004248996.1

33. D-alanyl-D-alanine (DalaDala) transport via diffusion (extracellular to periplasm)
   D-Alanyl-D-alanine [extracellular space] ⇌ D-Alanyl-D-alanine [periplasm]
   Genes: PMI_RS03760 or WP_004248996.1

34. L-alanine transport via diffusion (extracellular to periplasm)
   L-Alanine [extracellular space] ⇌ L-Alanine [periplasm]
   Genes: PMI_RS03760 or WP_004248996.1

35. Allantoin transport via diffusion (extracellular to periplasm)
   Allantoin [extracellular space] ⇌ Allantoin [periplasm]
   Genes: PMI_RS03760 or WP_004248996.1

36. AMP transport via diffusion (extracellular to periplasm)
   AMP [extracellular space] ⇌ AMP [periplasm]
   Genes: PMI_RS03760 or WP_004248996.1

37. GlcNAc-anhMurNAc transport via diffusion (extracellular to periplasm)
   N-Acetyl-D-glucosamine(anhydrous)N-Acetylmuramic acid [extracellular space] ⇌ N-Acetyl-D-glucosamine(anhydrous)N-Acetylmuramic acid [periplasm]
   Genes: PMI_RS03760 or WP_004248996.1

38. L-arabinose transport via diffusion (extracellular to periplasm)
   L-Arabinose [extracellular space] ⇌ L-Arabinose [periplasm]
   Genes: PMI_RS03760 or WP_004248996.1

39. L-arginine transport via diffusion (extracellular to periplasm)
   L-Arginine [extracellular space] ⇌ L-Arginine [periplasm]
   Genes: PMI_RS03760 or WP_004248996.1

40. L-asparagine transport via diffusion (extracellular to periplasm)
   L-Asparagine [extracellular space] ⇌ L-Asparagine [periplasm]
   Genes: PMI_RS03760 or WP_004248996.1

41. Arsenite transport via diffusion (extracellular to periplasm)
   Arsenite [extracellular space] ⇌ Arsenite [periplasm]
   Genes: PMI_RS03760 or WP_004248996.1

42. L-aspartate transport via diffusion (extracellular to periplasm)
   L-Aspartate [extracellular space] ⇌ L-Aspartate [periplasm]
   Genes: PMI_RS03760 or WP_004248996.1

43. Beta-alanine transport via diffusion (extracellular to periplasm)
   Beta-Alanine [extracellular space] ⇌ Beta-Alanine [periplasm]
   Genes: PMI_RS03760 or WP_004248996.1

44. Butyrate transport via diffusion (extracellular to periplasm)
   Butyrate (n-C4:0) [extracellular space] ⇌ Butyrate (n-C4:0) [periplasm]
   Genes: PMI_RS03760 or WP_004248996.1

45. Calcium (Ca+2) transport via diffusion (extracellular to periplasm), EC 3.6.3.8
   Calcium [extracellular space] ⇌ Calcium [periplasm]
   Genes: PMI_RS03760 or WP_004248996.1

46. Cadmium (Cd+2) transport via diffusion (extracellular to periplasm)
   Cadmium [extracellular space] ⇌ Cadmium [periplasm]
   Genes: PMI_RS03760 or WP_004248996.1

47. L-Cysteinylglycine transport via diffusion (extracellular to periplasm)
   Cys-Gly [extracellular space] ⇌ Cys-Gly [periplasm]
   Genes: PMI_RS03760 or WP_004248996.1

48. Choline transport via diffusion (extracellular to periplasm)
   Choline [extracellular space] ⇌ Choline [periplasm]
   Genes: PMI_RS03760 or WP_004248996.1

49. Chitobiose transport via diffusion (extracellular to periplasm)
   N,N'-diacetylchitobiose [extracellular space] ⇌ N,N'-diacetylchitobiose [periplasm]
   Genes: PMI_RS03760 or WP_004248996.1

50. Citrate transport via diffusion (extracellular to periplasm)
   Citrate [extracellular space] ⇌ Citrate [periplasm]
   Genes: PMI_RS03760 or WP_004248996.1

51. Chloride (Cl-1) transport via diffusion (extracellular to periplasm)
   Chloride [extracellular space] ⇌ Chloride [periplasm]
   Genes: PMI_RS03760 or WP_004248996.1

52. CMP transport via diffusion (extracellular to periplasm)
   CMP [extracellular space] ⇌ CMP [periplasm]
   Genes: PMI_RS03760 or WP_004248996.1

53. Chloramphenicol transport via diffusion (extracellular to periplasm)
   Chloramphenicol [extracellular space] ⇌ Chloramphenicol [periplasm]
   Genes: PMI_RS03760 or WP_004248996.1

54. CO2 transport via diffusion (extracellular to periplasm)
   CO2 [extracellular space] ⇌ CO2 [periplasm]
   Genes: PMI_RS03760 or WP_004248996.1

55. Cobalt (Co+2) transport via diffusion (extracellular to periplasm)
   Co2+ [extracellular space] ⇌ Co2+ [periplasm]
   Genes: PMI_RS03760 or WP_004248996.1

56. L-carnitine transport via diffusion (extracellular to periplasm)
   L-Carnitine [extracellular space] ⇌ L-Carnitine [periplasm]
   Genes: PMI_RS03760 or WP_004248996.1

57. Cytosine transport via diffusion (extracellular to periplasm)
   Cytosine [extracellular space] ⇌ Cytosine [periplasm]
   Genes: PMI_RS03760 or WP_004248996.1

58. Copper (Cu+2) transport via diffusion (extracellular to periplasm)
   Cu2+ [extracellular space] ⇌ Cu2+ [periplasm]
   Genes: PMI_RS03760 or WP_004248996.1

59. Copper (Cu+1) transport via diffusion (extracellular to periplasm)
   Cu+ [extracellular space] ⇌ Cu+ [periplasm]
   Genes: PMI_RS03760 or WP_004248996.1

60. Cyanide transport via diffusion (extracellular to periplasm)
   Hydrogen cyanide [extracellular space] ⇌ Hydrogen cyanide [periplasm]
   Genes: PMI_RS03760 or WP_004248996.1

61. Cyanate transport via diffusion (extracellular to periplasm)
   Cyanate [extracellular space] ⇌ Cyanate [periplasm]
   Genes: PMI_RS03760 or WP_004248996.1

62. D-cysteine transport via diffusion (extracellular to periplasm)
   D-Cysteine [extracellular space] ⇌ D-Cysteine [periplasm]
   Genes: PMI_RS03760 or WP_004248996.1

63. L-cysteine transport via diffusion (extracellular to periplasm)
   L-Cysteine [extracellular space] ⇌ L-Cysteine [periplasm]
   Genes: PMI_RS03760 or WP_004248996.1

64. Cytidine transport via diffusion (extracellular to periplasm)
   Cytidine [extracellular space] ⇌ Cytidine [periplasm]
   Genes: PMI_RS03760 or WP_004248996.1

65. D-Alanine transport via diffusion (extracellular to periplasm)
   D-Alanine [extracellular space] ⇌ D-Alanine [periplasm]
   Genes: PMI_RS03760 or WP_004248996.1

66. DAMP transport via diffusion (extracellular to periplasm)
   DAMP [extracellular space] ⇌ DAMP [periplasm]
   Genes: PMI_RS03760 or WP_004248996.1

67. D-arabinose transport via diffusion (extracellular to periplasm)
   D Arabinose [extracellular space] ⇌ D Arabinose [periplasm]
   Genes: PMI_RS03760 or WP_004248996.1 or PMI_RS06280

68. Decanoate transport via diffusion (extracellular to periplasm)
   Decanoate (n-C10:0) [extracellular space] ⇌ Decanoate (n-C10:0) [periplasm]
   Genes: PMI_RS03760 or WP_004248996.1

69. DCMP transport via diffusion (extracellular to periplasm)
   DCMP [extracellular space] ⇌ DCMP [periplasm]
   Genes: PMI_RS03760 or WP_004248996.1

70. 2-dehydro-3-deoxy-D-gluconate transport via diffusion (extracellular to periplasm)
   2-Dehydro-3-deoxy-D-gluconate [extracellular space] ⇌ 2-Dehydro-3-deoxy-D-gluconate [periplasm]
   Genes: PMI_RS03760 or WP_004248996.1

71. DGMP transport via diffusion (extracellular to periplasm)
   DGMP [extracellular space] ⇌ DGMP [periplasm]
   Genes: PMI_RS03760 or WP_004248996.1

72. Deoxyguanosine transport via diffusion (extracellular to periplasm)
   Deoxyguanosine [extracellular space] ⇌ Deoxyguanosine [periplasm]
   Genes: PMI_RS03760 or WP_004248996.1

73. Dihydroxyacetone transport via diffusion (extracellular to periplasm)
   Dihydroxyacetone [extracellular space] ⇌ Dihydroxyacetone [periplasm]
   Genes: PMI_RS03760 or WP_004248996.1

74. DIMP transport via diffusion (extracellular to periplasm)
   DIMP [extracellular space] ⇌ DIMP [periplasm]
   Genes: PMI_RS03760 or WP_004248996.1

75. Deoxyinosine transport via diffusion (extracellular to periplasm)
   Deoxyinosine [extracellular space] ⇌ Deoxyinosine [periplasm]
   Genes: PMI_RS03760 or WP_004248996.1

76. D-lactate transport via diffusion (extracellular to periplasm)
   D-Lactate [extracellular space] ⇌ D-Lactate [periplasm]
   Genes: PMI_RS03760 or WP_004248996.1

77. Dimethyl sulfoxide transport via diffusion (extracellular to periplasm)
   Dimethyl sulfoxide [extracellular space] ⇌ Dimethyl sulfoxide [periplasm]
   Genes: PMI_RS03760 or WP_004248996.1

78. Dimethyl sulfide transport via diffusion (extracellular to periplasm)
   Dimethyl sulfide [extracellular space] ⇌ Dimethyl sulfide [periplasm]
   Genes: PMI_RS03760 or WP_004248996.1

79. Dopamine transport via diffusion (extracellular to periplasm)
   Dopamine [extracellular space] ⇌ Dopamine [periplasm]
   Genes: PMI_RS03760 or WP_004248996.1

80. Doxorubicin transport via diffusion (extracellular to periplasm)
   Doxorubicin [extracellular space] ⇌ Doxorubicin [periplasm]
   Genes: PMI_RS03760 or WP_004248996.1

81. Deoxyribose transport via diffusion extracellular to periplasm
   Deoxyribose [extracellular space] ⇌ Deoxyribose [periplasm]
   Genes: PMI_RS03760 or WP_004248996.1

82. D-serine transport via diffusion (extracellular to periplasm)
   D-Serine [extracellular space] ⇌ D-Serine [periplasm]
   Genes: PMI_RS03760 or WP_004248996.1

83. DTMP transport via diffusion (extracellular to periplasm)
   DTMP [extracellular space] ⇌ DTMP [periplasm]
   Genes: PMI_RS03760 or WP_004248996.1

84. DUMP transport via diffusion (extracellular to periplasm)
   DUMP [extracellular space] ⇌ DUMP [periplasm]
   Genes: PMI_RS03760 or WP_004248996.1

85. Ethanolamine transport via diffusion (extracellular)
   Ethanolamine [extracellular space] ⇌ Ethanolamine [periplasm]
   Genes: PMI_RS03760 or WP_004248996.1

86. Ethanol transport via diffusion (extracellular to periplasm)
   Ethanol [extracellular space] ⇌ Ethanol [periplasm]
   Genes: PMI_RS03760 or WP_004248996.1

87. Fructose 6-phosphate transport via diffusion (extracellular to periplasm)
   D-Fructose 6-phosphate [extracellular space] ⇌ D-Fructose 6-phosphate [periplasm]
   Genes: PMI_RS03760 or WP_004248996.1

88. Formaldehyde transport via diffusion (extracellular to periplasm)
   Formaldehyde [extracellular space] ⇌ Formaldehyde [periplasm]
   Genes: PMI_RS03760 or WP_004248996.1

89. Iron (II) transport via diffusion (extracellular to periplasm)
   Fe2+ [extracellular space] ⇌ Fe2+ [periplasm]
   Genes: PMI_RS03760 or WP_004248996.1

90. Iron (III) transport via diffusion (extracellular to periplasm)
   Fe3+ [extracellular space] ⇌ Fe3+ [periplasm]
   Genes: PMI_RS03760 or WP_004248996.1

91. Ferrioxamine E transport via diffusion extracellular to periplasm
   Ferrioxamine-E [extracellular space] ⇌ Ferrioxamine-E [periplasm]

92. Formamide transport via diffusion extracellular to periplasm
   Formamide [extracellular space] ⇌ Formamide [periplasm]
   Genes: PMI_RS03760 or WP_004248996.1

93. Formate transport via diffusion (extracellular to periplasm)
   Formate [extracellular space] ⇌ Formate [periplasm]
   Genes: PMI_RS03760 or WP_004248996.1

94. D-fructose transport via diffusion (extracellular to periplasm)
   D-Fructose [extracellular space] ⇌ D-Fructose [periplasm]
   Genes: PMI_RS03760 or WP_004248996.1

95. D-fructuronate transport via diffusion (extracellular)
   D-Fructuronate [extracellular space] ⇌ D-Fructuronate [periplasm]
   Genes: PMI_RS03760 or WP_004248996.1

96. Fumarate transport via diffusion (extracellular to periplasm)
   Fumarate [extracellular space] ⇌ Fumarate [periplasm]
   Genes: PMI_RS03760 or WP_004248996.1

97. Fusidic acid transport via diffusion (extracellular to periplasm)
   Fusidic acid [extracellular space] ⇌ Fusidic acid [periplasm]
   Genes: PMI_RS03760 or WP_004248996.1

98. D-glucose 1-phosphate transport via diffusion
   D-Glucose 1-phosphate [extracellular space] ⇌ D-Glucose 1-phosphate [periplasm]
   Genes: PMI_RS03760 or WP_004248996.1

99. Glycero-3-phosphocholine transport via diffusion (extracellular to periplasm)
   Sn-Glycero-3-phosphocholine [extracellular space] ⇌ Sn-Glycero-3-phosphocholine [periplasm]
   Genes: PMI_RS03760 or WP_004248996.1

100. Glycero-3-phosphoethanolamine transport via diffusion (extracellular to periplasm)
   Sn-Glycero-3-phosphoethanolamine [extracellular space] ⇌ Sn-Glycero-3-phosphoethanolamine [periplasm]
   Genes: PMI_RS03760 or WP_004248996.1

101. Glycerophoglycerol transport via diffusion (extracellular to periplasm)
   Glycerophosphoglycerol [extracellular space] ⇌ Glycerophosphoglycerol [periplasm]
   Genes: PMI_RS03760 or WP_004248996.1

102. Glycero-3-phospho-1-inositol transport via diffusion (extracellular to periplasm)
   Sn-Glycero-3-phospho-1-inositol [extracellular space] ⇌ Sn-Glycero-3-phospho-1-inositol [periplasm]
   Genes: PMI_RS03760 or WP_004248996.1

103. Glycerophosphserine transport via diffusion (extracellular to periplasm)
   Glycerophosphoserine [extracellular space] ⇌ Glycerophosphoserine [periplasm]
   Genes: PMI_RS03760 or WP_004248996.1

104. Glucose 6-phosphate transport via diffusion (extracellular to periplasm)
   D-Glucose 6-phosphate [extracellular space] ⇌ D-Glucose 6-phosphate [periplasm]
   Genes: PMI_RS03760 or WP_004248996.1

105. D-galactose 1-phosphate transport via diffusion (extracellular to periplasm)
   Alpha-D-Galactose 1-phosphate [extracellular space] ⇌ Alpha-D-Galactose 1-phosphate [periplasm]
   Genes: PMI_RS03760 or WP_004248996.1

106. Beta D-galactose transport via diffusion (extracellular to periplasm)
   Beta D-Galactose [extracellular space] ⇌ Beta D-Galactose [periplasm]
   Genes: PMI_RS03760 or WP_004248996.1

107. D-galactonate transport via diffusion (extracellular to periplasm)
   D-Galactonate [extracellular space] ⇌ D-Galactonate [periplasm]
   Genes: PMI_RS03760 or WP_004248996.1

108. D-galactarte transport via diffusion (extracellular to periplasm)
   D-Galactarate [extracellular space] ⇌ D-Galactarate [periplasm]
   Genes: PMI_RS03760 or WP_004248996.1

109. D-galactose transport via diffusion (extracellular to periplasm)
   D-Galactose [extracellular space] ⇌ D-Galactose [periplasm]
   Genes: PMI_RS03760 or WP_004248996.1

110. Galactitol transport via diffusion (extracellular to periplasm)
   Galactitol [extracellular space] ⇌ Galactitol [periplasm]
   Genes: PMI_RS03760 or WP_004248996.1

111. D-galacturonate transport via diffusion (extracellular to periplasm)
   D-Galacturonate [extracellular space] ⇌ D-Galacturonate [periplasm]
   Genes: PMI_RS03760 or WP_004248996.1

112. D-glucosamine 6-phosphate transport via diffusion (extracellular to periplasm)
   D-Glucosamine 6-phosphate [extracellular space] ⇌ D-Glucosamine 6-phosphate [periplasm]
   Genes: PMI_RS03760 or WP_004248996.1

113. D-glucosamine transport via diffusion (extracellular to periplasm)
   D-Glucosamine [extracellular space] ⇌ D-Glucosamine [periplasm]
   Genes: PMI_RS03760 or WP_004248996.1

114. Gamma-butyrobetaine transport via diffusion (extracellular to periplasm)
   Gamma-butyrobetaine [extracellular space] ⇌ Gamma-butyrobetaine [periplasm]
   Genes: PMI_RS03760 or WP_004248996.1

115. GDP transport via diffusion (extracellular to periplasm)
   GDP [extracellular space] ⇌ GDP [periplasm]
   Genes: PMI_RS03760 or WP_004248996.1

116. D-gluconate transport via diffusion (extracellular to periplasm)
   D-Gluconate [extracellular space] ⇌ D-Gluconate [periplasm]
   Genes: PMI_RS03760 or WP_004248996.1

117. Glucose transport via diffusion (extracellular to periplasm)
   D-Glucose [extracellular space] ⇌ D-Glucose [periplasm]
   Genes: PMI_RS03760 or WP_004248996.1

118. D-glucuronate 1-phosphate transport via diffusion (extracellular to periplasm)
   D-Glucuronate 1-phosphate [extracellular space] ⇌ D-Glucuronate 1-phosphate [periplasm]
   Genes: PMI_RS03760 or WP_004248996.1

119. D-glucuronat transport via diffusion (extracellular to periplasm)
   D-Glucuronate [extracellular space] ⇌ D-Glucuronate [periplasm]
   Genes: PMI_RS03760 or WP_004248996.1

Subsystem: Transport, Outer Membrane Porin